One subsystem of SRR9219885.asm1 (Gibbons-Lab/2021_microbiome_course_data), a genome-scale metabolic model of an organism or community that the file does not name: 6 reactions and 12 genes.
The model file names no subsystems; reactions are grouped by the subsystem or pathway that their identifiers have in BiGG, VMH, KEGG or MetaCyc, so a group may be only a fragment of its pathway.

- L 4 Hydroxyglutamate semialdehyde + H2O + NAD+ <=> L erythro 4 Hydroxyglutamate + 2 H+ + NADH in the cytosol. 4HGLSD (EC 1.2.1.88), encoded by k141_254_121.
- Dehydroglycine + H2O + H+ => Glyoxylate + Ammonium in the cytosol. Dehydroglycine Hydratase, spontaneous (no gene).
- 2 Glyoxylate + H+ => 2-Hydroxy-3-oxopropanoate + CO2 in the cytosol. Glyoxalate carboligase (EC 4.1.1.47), encoded by k141_154_3 or k141_245_7.
- Glyoxylate + H+ + NADH => Glycolate + NAD+ in the cytosol. Glycolate dehydrogenase (NAD) (EC 1.1.1.26, 1.1.1.29, 1.1.1.79), encoded by k141_219_22 or k141_254_112 or k141_255_62 or k141_70_27 or (k141_58_44 and k141_58_45) or (k141_58_44 and k141_58_45 and k141_58_46).
- Glyoxylate + H+ + NADPH => Glycolate + NADP+ in the cytosol. Glycolate dehydrogenase (NADP) (EC 1.1.1.79), encoded by k141_219_22 or k141_254_112.
- ATP + (R)-Glycerate => 3-Phospho-D-glycerate + ADP + H+ in the cytosol. Glycerate kinase (EC 2.7.1.31), encoded by k141_245_1 or k141_70_26.

Genes: k141_254_121, k141_154_3, k141_245_7, k141_245_1, k141_70_26, k141_219_22, k141_254_112, k141_255_62, k141_70_27, k141_58_44, k141_58_45, k141_58_46

Subsystem: Glyoxylate Metabolism